One subsystem of 1249654.3 (emmamglass/PATHGENN), a genome-scale metabolic model of Ehrlichia chaffeensis str. Osceola: 3 reactions and 3 genes.
The model file names no subsystems; reactions are grouped by the subsystem or pathway that their identifiers have in BiGG, VMH, KEGG or MetaCyc, so a group may be only a fragment of its pathway.
Gene identifiers with a prefix, such as pre:PCA10_17250, appear to be sequence matches in KEGG and can belong to other species.

1. 4-Carboxymethylbut-3-en-4-olide enol-lactonohydrolase, EC 3.1.1.24
   3-oxoadipate-enol-lactone + H2O <=> 3-Oxoadipate + H+  (cytosol)
   Genes: pre:PCA10_17250

2. 3-hydroxypimeloyl-CoA:NAD+ oxidoreductase, EC 1.1.1.259
   3-Hydroxypimelyl-CoA + NAD <=> 3-Ketopimelyl-CoA + NADH + H+  (cytosol)
   Genes: ech:ECH_0585

3. Protocatechuate:oxygen 3,4-oxidoreductase (decyclizing), EC 1.13.11.3
   Protocatechuate + O2 => 3-Carboxy-cis,cis-muconate + 2 H+  (cytosol)
   Genes: ech:ECH_0368

Genes: pre:PCA10_17250, ech:ECH_0585, ech:ECH_0368

Subsystem: Benzoate degradation